LPL_AU2 (Devlin-Moyer/macaw): map00471
Organism: Lactiplantibacillus plantarum WCFS1
4 reactions and 4 genes.

1. L-asparaginase, EC 3.5.1.1, 3.5.1.38, 3.5.5.4
   L-Asparagine + H2O -> L-Aspartate + Ammonium  (cytosol)
   Genes: lp_2738

2. Glutamate racemase, EC 5.1.1.3
   D-Glutamate <-> L-Glutamate  (cytosol)
   Genes: lp_2268

3. UDP-N-acetylmuramoyl-L-alanine synthetase, EC 6.3.2.8
   L-Alanine + ATP C10H12N5O13P3 + UDP-N-acetylmuramate -> Phosphate + ADP C10H12N5O10P2 + H+ + UDP-N-acetylmuramoyl-L-alanine  (cytosol)
   Genes: lp_1462

4. UDP-N-acetylmuramoyl-L-alanyl-D-glutamate synthetase, EC 6.3.2.9
   UDP-N-acetylmuramoyl-L-alanine + ATP C10H12N5O13P3 + D-Glutamate -> ADP C10H12N5O10P2 + Phosphate + UDP-N-acetylmuramoyl-L-alanyl-D-glutamate + H+  (cytosol)
   Genes: lp_2197

Genes: lp_2738, lp_2197, lp_2268, lp_1462